JX_bin_19_pep (JianfengLiu1/Biohydrogen_GEMs_iMeta): Murein Recycling
Organism: an organism or community that the file does not name
8 reactions and 2 genes.
The model file names no subsystems; reactions are grouped by the subsystem or pathway that their identifiers have in BiGG, VMH, KEGG or MetaCyc, so a group may be only a fragment of its pathway.

1. Murein D,D-endopeptidase (murein4px4px4p) (periplasm)
   H2O + Three disacharide linked murein units (tetrapeptide crosslinked tetrapeptide (A2pm->D-ala) & tetrapeptide corsslinked tetrapeptide (A2pm->D-ala)) (middle of chain) → Three disacharide linked murein units (tetrapeptide crosslinked tetrapeptide (A2pm->D-ala), one uncrosslinked tetrapaptide) (middle of chain)  (periplasm)
   Genes: JX_bin_19_GM001185

2. Murein lytic transglycosylase (murein4px4p4p) (periplasm)
   Three disacharide linked murein units (tetrapeptide crosslinked tetrapeptide (A2pm->D-ala), one uncrosslinked tetrapaptide) (middle of chain) → N-Acetyl-D-glucosamine(anhydrous)N-Acetylmuramyl-tetrapeptide + Two disacharide linked murein units, tetrapeptide corsslinked tetrapeptide (A2pm->D-ala) (middle of chain)  (periplasm)
   Genes: JX_bin_19_GM000026

3. N-Acetyl-D-glucosamine(anhydrous)N-Acetylmuramyl-tetrapeptide L,D-carboxypeptidase (periplasmic)
   N-Acetyl-D-glucosamine(anhydrous)N-Acetylmuramyl-tetrapeptide + H2O → D-Alanine + N-Acetyl-D-glucosamine(anhydrous)N-Acetylmuramyl-tripeptide  (periplasm)

4. N-Acetyl-D-glucosamine(anhydrous)N-Acetylmuramyl-tripeptide amidase (periplasm)
   N-Acetyl-D-glucosamine(anhydrous)N-Acetylmuramyl-tripeptide + H2O → L-alanine-D-glutamate-meso-2,6-diaminoheptanedioate + N-Acetyl-D-glucosamine(anhydrous)N-Acetylmuramic acid  (periplasm)

5. Tripeptide (LalaDgluMdap) transport via ABC system (periplasm)
   L-alanine-D-glutamate-meso-2,6-diaminoheptanedioate [periplasm] + ATP [cytosol] + H2O [cytosol] → L-alanine-D-glutamate-meso-2,6-diaminoheptanedioate [cytosol] + ADP [cytosol] + H+ [cytosol] + Phosphate [cytosol]

6. UDP-N-acetylmuramate:L-alanyl-gamma-D-glutamyl-meso-diaminopimelate ligase
   L-alanine-D-glutamate-meso-2,6-diaminoheptanedioate + ATP + UDP-N-acetylmuramate → ADP + H+ + Phosphate + UDP-N-acetylmuramoyl-L-alanyl-D-gamma-glutamyl-meso-2,6-diaminopimelate  (cytosol)

7. Murein D,D-endopeptidase (murein4px4p) (periplasm)
   H2O + Two disacharide linked murein units, tetrapeptide corsslinked tetrapeptide (A2pm->D-ala) (middle of chain) → Two linked disacharide tetrapeptide murein units (uncrosslinked, middle of chain)  (periplasm)
   Genes: JX_bin_19_GM001185

8. Murein lytic transglycosylase (murein4p4p) (periplasm)
   Two linked disacharide tetrapeptide murein units (uncrosslinked, middle of chain) → 2 N-Acetyl-D-glucosamine(anhydrous)N-Acetylmuramyl-tetrapeptide  (periplasm)
   Genes: JX_bin_19_GM000026

Genes: JX_bin_19_GM001185, JX_bin_19_GM000026